Styrene degradation in Helicobacter pylori (strain F16)
Subsystem of Path2Models BMID000000142652, a genome-scale metabolic model of Helicobacter pylori (strain F16). It holds 2 reactions and 1 gene.
The model assigns no subsystems; reactions are grouped by the KEGG pathway of their KEGG reaction, so a group may be only a fragment of its pathway. Arrows are two-way because the pipeline did not curate directions.

reaction | equation | compartment | EC | gene rule | PMID
2-phenylacetamide amidohydrolase | H(+) + H2O + 2-phenylacetamide <=> H(+) + NH4(+) + phenylacetate | intracellular | 3.5.1.4 | HPF16_0302 | -
R05551 | H2O + acrylamide <=> acrylate + NH4(+) | intracellular | 3.5.1.4, 3.5.1.49 | HPF16_0302 | -